One subsystem of Model Exported from COBRA Toolbox (emilpaulitz/PCM), a genome-scale metabolic model of an organism or community that the file does not name: 5 reactions and 6 genes.

reaction | equation | compartment | EC | gene rule | PMID
chorismate:L-glutamine aminotransferase; 2.6.1.85 | Glutamine + H+, proton + Chorismate + 10.8789 prot_G00457 -> Glutamate + 4-Amino-4-deoxychorismate | chloroplast | 2.6.1.85 | ATTsu_0_2G28260 | -
4-amino-4-deoxychorismate pyruvate-lyase; 4.1.3.38 | 4-Amino-4-deoxychorismate + 1.53235 prot_A0A1I9LMN9 + 0.592114 prot_G00369 + 1.36279 prot_G00483 -> Pyruvate + H+, proton + 4-Aminobenzoate; p-ABA | chloroplast | 4.1.3.38 | ATTsu_0_1G32930 and ATTsu_0_2G28990 and At3g55870 | -
4-amino-4-deoxychorismate pyruvate-lyase; 4.1.3.38 | 4-Amino-4-deoxychorismate + 0.592114 prot_G00369 + 1.36279 prot_G00483 + 1.54256 prot_P32068 -> Pyruvate + H+, proton + 4-Aminobenzoate; p-ABA | chloroplast | 4.1.3.38 | ATTsu_0_1G32930 and ATTsu_0_2G28990 and At5g05730 | -
4-amino-4-deoxychorismate pyruvate-lyase; 4.1.3.38 | 4-Amino-4-deoxychorismate + 1.6465 prot_A0A1I9LMN9 + 1.46431 prot_G00483 + 0.6347 prot_G01385 -> Pyruvate + H+, proton + 4-Aminobenzoate; p-ABA | chloroplast | 4.1.3.38 | ATTsu_0_2G28990 and ATTsu_0_5G56700 and At3g55870 | -
4-amino-4-deoxychorismate pyruvate-lyase; 4.1.3.38 | 4-Amino-4-deoxychorismate + 1.46431 prot_G00483 + 0.6347 prot_G01385 + 1.65747 prot_P32068 -> Pyruvate + H+, proton + 4-Aminobenzoate; p-ABA | chloroplast | 4.1.3.38 | ATTsu_0_2G28990 and ATTsu_0_5G56700 and At5g05730 | -

Genes: ATTsu_0_2G28260, ATTsu_0_1G32930, ATTsu_0_2G28990, At3g55870, At5g05730, ATTsu_0_5G56700

Subsystem: MetaCyc:4-aminobenzoate biosynthesis I